Path2Models BMID000000141631: Ubiquinone and other terpenoid-quinone biosynthesis
Organism: Rhizobium etli (strain CFN 42 / ATCC 51251)
21 reactions and 22 genes.
The model assigns no subsystems; reactions are grouped by the KEGG pathway of their KEGG reaction, so a group may be only a fragment of its pathway. Arrows are two-way because the pipeline did not curate directions.

1. S-adenosyl-L-methionine:3-(all-trans-octaprenyl)benzene-1,2-diol 2-O-methyltransferase, EC 2.1.1.222, 2.1.1.64
   H(+) + 2-methoxy-6-(all-trans-octaprenyl)phenol + S-adenosyl-L-homocysteine <-> S-adenosyl-L-methionine + 3-(all-trans-octaprenyl)benzene-1,2-diol  (intracellular)
   Genes: RHE_CH01549 or RHE_CH02423 or RHE_CH03209 or RHE_CH03759 or MetaCyc_GJJ0_1558_MONOMER

2. R04987, EC 1.14.13.-
   3-(all-trans-octaprenyl)benzene-1,2-diol + H2O + NADP(+) <-> H(+) + 2-octaprenylphenol + dioxygen + NADPH  (intracellular)
   Genes: RHE_CH00353

3. 3-octaprenyl-4-hydroxybenzoate carboxy-lyase, EC 4.1.1.-
   H(+) + 4-hydroxy-3-octaprenylbenzoate <-> CO(2) + 2-octaprenylphenol  (intracellular)

4. 4-Hydroxyphenylpyruvate:oxygen oxidoreductase (hydroxylating,decarboxylating), EC 1.13.11.27
   CO(2) + homogentisate <-> 3-(4-hydroxyphenyl)pyruvate + dioxygen  (intracellular)
   Genes: RHE_CH01745 or RHE_PC00215 or MetaCyc_GJJ0_5798_MONOMER or MetaCyc_GJJ0_1756_MONOMER

5. L-tyrosine:2-oxoglutarate aminotransferase, EC 2.6.1.1, 2.6.1.5, 2.6.1.57, 2.6.1.9
   2-oxoglutarate + L-tyrosine zwitterion <-> 3-(4-hydroxyphenyl)pyruvate + L-glutamate  (intracellular)
   Genes: RHE_CH02998 or RHE_PC00186 or RHE_CH01331 or RHE_CH03810 or RHE_CH04010 or RHE_PD00233 or RHE_PF00273

6. 2-polyprenylphenol,NADPH:oxygen oxidoreductase (6-hydroxylating)
   H2O + NADP(+) + 2-Polyprenyl-6-hydroxyphenol <-> H(+) + dioxygen + 2-Polyprenylphenol + NADPH  (intracellular)
   Genes: RHE_CH00353

7. R08773, EC 1.14.13.-
   H2O + 2-Polyprenyl-6-methoxy-1,4-benzoquinone <-> dioxygen + 2-Polyprenyl-6-methoxyphenol  (intracellular)
   Genes: RHE_CH01962 or RHE_CH03976

8. S-adenosyl-L-methionine:3-polyprenylcatechol 1-O-methyltransferase, EC 2.1.1.222
   H(+) + S-adenosyl-L-homocysteine + 2-Polyprenyl-6-methoxyphenol <-> S-adenosyl-L-methionine + 2-Polyprenyl-6-hydroxyphenol  (intracellular)
   Genes: RHE_CH01549 or RHE_CH02423 or RHE_CH03209 or RHE_CH03759

9. R08781, EC 2.1.1.114, 2.1.1.64
   S-adenosyl-L-homocysteine + Ubiquinone <-> S-adenosyl-L-methionine + 2-Polyprenyl-3-methyl-5-hydroxy-6-methoxy-1,4-benzoquinone  (intracellular)
   Genes: RHE_CH01549 or RHE_CH02423 or RHE_CH03209 or RHE_CH03759

10. R05614, EC 2.1.1.64
   H(+) + S-adenosyl-L-homocysteine + Ubiquinone-8 <-> S-adenosyl-L-methionine + 5-hydroxy-6-methoxy-3-methyl-2-octaprenyl-1,4-benzoquinone  (intracellular)
   Genes: RHE_CH01549 or RHE_CH02423 or RHE_CH03209 or RHE_CH03759

11. R06859, EC 2.1.1.163
   H(+) + Phylloquinone + S-adenosyl-L-homocysteine <-> S-adenosyl-L-methionine + demethylphylloquinone  (intracellular)
   Genes: RHE_CH00354

12. S-adenosyl-L-methione:demethylmenaquinone methyltransferase, EC 2.1.1.163
   H(+) + S-adenosyl-L-homocysteine + Menaquinone <-> S-adenosyl-L-methionine + 2-Demethylmenaquinone  (intracellular)
   Genes: RHE_CH00354

13. R08774, EC 2.1.1.201
   S-adenosyl-L-homocysteine + 2-Polyprenyl-3-methyl-6-methoxy-1,4-benzoquinone <-> S-adenosyl-L-methionine + 2-Polyprenyl-6-methoxy-1,4-benzoquinone  (intracellular)
   Genes: RHE_CH00354

14. methyltransferase, EC 2.1.1.163, 2.1.1.201
   H(+) + S-adenosyl-L-homocysteine + 2-Octaprenyl-3-methyl-6-methoxy-1,4-benzoquinone <-> S-adenosyl-L-methionine + 6-methoxy-2-octaprenyl-1,4-benzoquinone  (intracellular)
   Genes: RHE_CH00354

15. R04989, EC 1.14.13.-
   2-methoxy-6-(all-trans-octaprenyl)phenol + dioxygen + NADPH <-> 6-methoxy-2-octaprenyl-1,4-benzoquinone + H2O + NADP(+)  (intracellular)
   Genes: RHE_CH01962 or RHE_CH03976

16. chorismate hydroxymutase, EC 5.4.4.2, 5.4.99.6
   chorismate(2-) <-> isochorismate(2-)  (intracellular)

17. 4-Hydroxybenzoyl-CoA hydrolase, EC 3.1.2.23
   H2O + 4-hydroxybenzoyl-CoA(4-) <-> H(+) + CoA + 4-hydroxybenzoate  (intracellular)
   Genes: MetaCyc_GJJ0_3482_MONOMER

18. Polyisopentenylpyrolinate:4-hydroxybenzoate nonaprenyltransferase, EC 2.5.1.-, 2.5.1.39
   H(+) + diphosphate(3-) + 4-Hydroxy-3-polyprenylbenzoate <-> 4-hydroxybenzoate + all-trans-Polyprenyl diphosphate  (intracellular)
   Genes: RHE_CH00895

19. all-trans-octaprenyl-diphosphate:4-hydroxybenzoate 3-octaprenyltransferase, EC 2.5.1.-, 2.5.1.39
   4-hydroxybenzoate + all-trans-Octaprenyl diphosphate <-> diphosphate(3-) + 4-hydroxy-3-octaprenylbenzoate  (intracellular)
   Genes: RHE_CH00895

20. solanesyl-diphosphate:4-hydroxybenzoate nonaprenyltransferase, EC 2.5.1.39
   H(+) + diphosphate(3-) + nonaprenyl-4-hydroxybenzoate <-> 4-hydroxybenzoate + Solanesyl diphosphate  (intracellular)

21. R05616, EC 2.5.1.-, 2.5.1.39
   all-trans-Hexaprenyl diphosphate + 4-hydroxybenzoate <-> diphosphate(3-) + 3-hexaprenyl-4-hydroxybenzoate  (intracellular)

Genes: RHE_CH01549, RHE_CH02423, RHE_CH03209, RHE_CH03759, MetaCyc_GJJ0_1558_MONOMER, RHE_CH00353, RHE_CH01745, RHE_PC00215, MetaCyc_GJJ0_5798_MONOMER, MetaCyc_GJJ0_1756_MONOMER, RHE_CH00895, RHE_CH00354, RHE_CH01962, RHE_CH03976, RHE_CH02998, RHE_PC00186, RHE_CH01331, RHE_CH03810, RHE_CH04010, RHE_PD00233, RHE_PF00273, MetaCyc_GJJ0_3482_MONOMER